Model Exported from COBRA Toolbox (Ampholyt/ppa-yli-comparison): Threonine and Lysine Metabolism
Organism: Yarrowia lipolytica CLIB122
19 reactions and 16 genes.

1. 4 Hydroxy L threonine synthase (4HTHRS), EC 4.2.3, 4.2.3.1
   H2O + O Phospho 4 hydroxy L threonine -> 4 Hydroxy L threonine + Phosphate  (cytoplasm)
   Genes: YALI0F23221g

2. 2 aminoadipate transaminase (AATA), EC 2.6.1.39
   2_Oxoadipate + L_Glutamate <-> L 2 Aminoadipate + 2_Oxoglutarate  (cytoplasm)

3. L aminoadipate semialdehyde dehydrogenase NADPH (AASAD1), EC 1.2.1.95, 1.2.1.
   L 2 Aminoadipate + ATP + H + Nicotinamide adenine dinucleotide phosphate reduced -> L 2 Aminoadipate 6 semialdehyde + AMP + NADP+ + Diphosphate  (cytoplasm)
   Genes: YALI0E06457g

4. saccharopine dehydrogenase NADP L glutamate forming (SACCD1), EC 1.5.1.10, 1.5.1.9
   L 2 Aminoadipate 6 semialdehyde + L_Glutamate + H + Nicotinamide adenine dinucleotide phosphate reduced <-> H2O + NADP+ + L_Saccharopine  (cytoplasm)
   Genes: YALI0D22891g

5. saccharopine dehydrogenase NAD L lysine forming (SACCD2), EC 1.5.1.7
   H2O + NAD+ + L_Saccharopine <-> 2_Oxoglutarate + H + L_Lysine + Nicotinamide adenine dinucleotide reduced  (cytoplasm)
   Genes: YALI0B15444g

6. Lysyl tRNA synthetase (LYSTRS), EC 6.1.1.6
   ATP + L_Lysine + tRNA Lys -> AMP + L Lysine tRNA Lys + Diphosphate  (cytoplasm)
   Genes: YALI0F16291g and YALI0D23639g

7. L aminoadipate semialdehyde dehydrogenase NADH (AASAD2), EC 1.2.1.31
   L 2 Aminoadipate + ATP + H + Nicotinamide adenine dinucleotide reduced -> L 2 Aminoadipate 6 semialdehyde + AMP + NAD+ + Diphosphate  (cytoplasm)
   Genes: YALI0E06457g Closed in the default model.

8. Lysyl tRNA synthetase mitochondrial (LYSTRSm), EC 6.1.1.6
   ATP + L_Lysine + tRNA Lys -> AMP + L Lysine tRNA Lys + Diphosphate  (mitochondrion)
   Genes: YALI0F16291g and YALI0D23639g

9. 2 methylcitrate dehydratase mitochondrial (MCITDm)
   2 Hydroxybutane 1 2 4 tricarboxylate <-> But 1 ene 1 2 4 tricarboxylate + H2O  (mitochondrion)
   Genes: YALI0F02497g

10. homoacontinate hydratase mitochondrial (HACNHm), EC 4.2.1.114, 4.2.1.36
   But 1 ene 1 2 4 tricarboxylate + H2O <-> Homoisocitrate  (mitochondrion)
   Genes: YALI0E02728g

11. homoisocitrate dehydrogenase (HICITDm), EC 1.1.1.155, 1.1.1.286, 1.1.1.87
   Homoisocitrate + NAD+ -> H + Nicotinamide adenine dinucleotide reduced + Oxaloglutarate  (mitochondrion)
   Genes: YALI0D10593g

12. non enzymatic reaction (OXAGm), EC 1.1.1.286, 1.1.1.87
   H + Oxaloglutarate <-> 2_Oxoadipate + CO2  (mitochondrion)

13. Threonine aldolase (THRA), EC 4.1.2.48, 4.1.2.5
   Acetaldehyde + Glycine -> L_Threonine  (cytoplasm)
   Genes: YALI0A21417g

14. L threonine deaminase (THRD_L), EC 4.3.1.19
   L_Threonine -> 2_Oxobutanoate + Ammonium  (cytoplasm)
   Genes: YALI0E10307g or YALI0B19360g

15. Threonyl tRNA synthetase (THRTRS), EC 6.1.1.3
   ATP + L_Threonine + tRNA Thr -> AMP + Diphosphate + L Threonyl tRNA Thr  (cytoplasm)
   Genes: YALI0F11231g

16. L threonine deaminase mitochondrial (THRD_Lm), EC 4.3.1.19
   L_Threonine -> 2_Oxobutanoate + Ammonium  (mitochondrion)
   Genes: YALI0D02497g

17. threonine synthase (THRS), EC 4.2.3.1
   H2O + O Phospho L homoserine -> Phosphate + L_Threonine  (cytoplasm)
   Genes: YALI0F23221g

18. threonyl tRNA synthetase mitochondrial (THRTRSm), EC 6.1.1.3
   ATP + L_Threonine + tRNA Thr -> AMP + Diphosphate + L Threonyl tRNA Thr  (mitochondrion)
   Genes: YALI0A09427g

19. oxoglutarate dehydrogenase YL (oxogludeh(e))
   2_Oxoadipate + Coenzyme_A + NAD+ -> CO2 + H + Nicotinamide adenine dinucleotide reduced + glutaryl_CoA_C5H8O4 C  (cytoplasm)
   Genes: YALI0E33517g